A KEGG organism pathway
Organism: Anatilimnocola aggregata (Prokaryotes > Bacteria > Planctomycetota > Anatilimnocola) (part 4 of 7)
Genes are placed on KEGG's reference pathway by orthology. The organism may not use every step.

Reaction sequence 51 (genes listed for only part of it):
3) dUTP <=> dUMP. Reaction R02100. No gene is listed for this step.
4) dUMP <=> dTMP. dUMP + 5,10-Methylenetetrahydrofolate <=> Dihydrofolate + dTMP (R02101, EC 2.1.1.45). Catalysed by thymidylate synthase: thyA (ETAA8_67610).
5) dTMP <=> dTDP. ATP + dTMP <=> ADP + dTDP (R02094, EC 2.7.4.9). Catalysed by dTMP kinase: tmk (ETAA8_31080).
6) dTDP <=> dTTP. ATP + dTDP <=> ADP + dTTP (R02093, EC 2.7.4.6). Catalysed by nucleoside-diphosphate kinase: ndk.

Reaction sequence 52 (genes listed for only part of it):
1) AMP <=> IMP. Reaction R00181. No gene is listed for this step.
2) IMP <=> Inosine. IMP + H2O <=> Inosine + Orthophosphate (R01126, EC 3.1.3.5). Catalysed by 5'-nucleotidase: yutF (ETAA8_49420); 5'/3'-nucleotidase: surE (ETAA8_71010).
3) From the substrate of step 1: AMP <=> Adenosine. AMP + H2O <=> Adenosine + Orthophosphate (R00183, EC 3.1.3.5). Catalysed by 5'-nucleotidase: yutF; 5'/3'-nucleotidase: surE.
4) Adenosine <=> Inosine. Reaction R01560. No gene is listed for this step.
5) Inosine <=> Hypoxanthine. Inosine + Orthophosphate <=> Hypoxanthine + alpha-D-Ribose 1-phosphate (R01863, EC 2.4.2.1). Catalysed by purine-nucleoside phosphorylase: punA_1 (ETAA8_44340), punA_2 (ETAA8_44350).
6) Hypoxanthine <=> Xanthine. Hypoxanthine + NAD+ + H2O <=> Xanthine + NADH + H+ (R01768, EC 1.17.1.4). Catalysed by xanthine dehydrogenase YagR molybdenum-binding subunit: xdhA_2 (ETAA8_44390); xanthine dehydrogenase YagS FAD-binding subunit: hcrB (ETAA8_44400); xanthine dehydrogenase small subunit: pucE (ETAA8_33760); xanthine dehydrogenase large subunit: xdhA_1 (ETAA8_33750); xanthine dehydrogenase YagT iron-sulfur-binding subunit: ndhS (ETAA8_44380).
7) Xanthine <=> Urate. Xanthine + NAD+ + H2O <=> Urate + NADH + H+ (R02103, EC 1.17.1.4). Catalysed by xanthine dehydrogenase YagR molybdenum-binding subunit: xdhA_2; xanthine dehydrogenase YagS FAD-binding subunit: hcrB; xanthine dehydrogenase small subunit: pucE; xanthine dehydrogenase large subunit: xdhA_1; xanthine dehydrogenase YagT iron-sulfur-binding subunit: ndhS.

Reaction sequence 53 (genes listed for only part of it):
1) Chorismate <=> 3-[(1-Carboxyvinyl)oxy]benzoate. Chorismate <=> 3-[(1-Carboxyvinyl)oxy]benzoate + H2O (R10666, EC 4.2.1.151). Catalysed by chorismate dehydratase: mqnA (ETAA8_60540).
2) 3-[(1-Carboxyvinyl)oxy]benzoate <=> 6-Amino-6-deoxyfutalosine. S-Adenosyl-L-methionine + 3-[(1-Carboxyvinyl)oxy]benzoate + H2O <=> 6-Amino-6-deoxyfutalosine + L-Methionine + HCO3- (R10667, EC 2.5.1.120). Catalysed by aminodeoxyfutalosine synthase: mqnE_1 (ETAA8_50360).
3) 6-Amino-6-deoxyfutalosine <=> Futalosine. 6-Amino-6-deoxyfutalosine + H2O <=> Futalosine + Ammonia (R10695, EC 3.5.4.40). Catalysed by aminodeoxyfutalosine deaminase: ETAA8_47920.
4) Futalosine <=> Dehypoxanthine futalosine. Reaction R08587. No gene is listed for this step.
5) Dehypoxanthine futalosine <=> Cyclic dehypoxanthine futalosine. Dehypoxanthine futalosine + S-Adenosyl-L-methionine <=> Cyclic dehypoxanthine futalosine + 5'-Deoxyadenosine + L-Methionine (R08588, EC 1.21.98.1). Catalysed by cyclic dehypoxanthinyl futalosine synthase: mqnE_2 (ETAA8_60550).
6) Cyclic dehypoxanthine futalosine <=> 1,4-Dihydroxy-6-naphthoate. Cyclic dehypoxanthine futalosine <=> 1,4-Dihydroxy-6-naphthoate + Glycerone (R08589, EC 4.1.99.29). Catalysed by 5,8-dihydroxy-2-naphthoate synthase: mqnD (ETAA8_61420).

Reaction sequence 54 (genes listed for only part of it):
1) Sulfur-carrier protein <=> Adenylyl-[sulfur-carrier protein]. Reaction R07459. No gene is listed for this step.
2) Adenylyl-[sulfur-carrier protein] <=> Thiocarboxy-[sulfur-carrier protein]. Reaction R07461. No gene is listed for this step.
3) New starting compound: Glycine <=> Iminoglycine. Glycine + Oxygen <=> Iminoglycine + Hydrogen peroxide (R07463, EC 1.4.3.19). Catalysed by glycine oxidase: hcnC (ETAA8_08050).
4) 1-Deoxy-D-xylulose 5-phosphate + Iminoglycine + Thiocarboxy-[sulfur-carrier protein] <=> 2-[(2R,5Z)-2-Carboxy-4-methylthiazol-5(2H)-ylidene]ethyl phosphate. 1-Deoxy-D-xylulose 5-phosphate + Iminoglycine + Thiocarboxy-[sulfur-carrier protein] <=> 2-[(2R,5Z)-2-Carboxy-4-methylthiazol-5(2H)-ylidene]ethyl phosphate + Sulfur-carrier protein + 2 H2O (R10247, EC 2.8.1.10). Catalysed by thiazole synthase: thiG (ETAA8_04310).
5) 2-[(2R,5Z)-2-Carboxy-4-methylthiazol-5(2H)-ylidene]ethyl phosphate <=> 2-(2-Carboxy-4-methylthiazol-5-yl)ethyl phosphate. Reaction R09977. No gene is listed for this step.
6) New starting compound: Aminoimidazole ribotide <=> 4-Amino-2-methyl-5-(phosphooxymethyl)pyrimidine. Aminoimidazole ribotide + S-Adenosyl-L-methionine <=> 4-Amino-2-methyl-5-(phosphooxymethyl)pyrimidine + 5'-Deoxyadenosine + L-Methionine + Formate + CO (R03472, EC 4.1.99.17). Catalysed by phosphomethylpyrimidine synthase: thiC (ETAA8_04880).
7) 4-Amino-2-methyl-5-(phosphooxymethyl)pyrimidine <=> 4-Amino-5-hydroxymethyl-2-methylpyrimidine diphosphate. Reaction R04509. No gene is listed for this step.
8) 4-Amino-5-hydroxymethyl-2-methylpyrimidine diphosphate + 2-(2-Carboxy-4-methylthiazol-5-yl)ethyl phosphate <=> Thiamin monophosphate. 4-Amino-5-hydroxymethyl-2-methylpyrimidine diphosphate + 2-(2-Carboxy-4-methylthiazol-5-yl)ethyl phosphate <=> Thiamin monophosphate + Diphosphate + CO2 (R10712, EC 2.5.1.3). Catalysed by thiamine-phosphate pyrophosphorylase: thiE (ETAA8_19420).
9) Thiamin monophosphate <=> Thiamin diphosphate. ATP + Thiamin monophosphate <=> ADP + Thiamin diphosphate (R00617, EC 2.7.4.16). Catalysed by thiamine-monophosphate kinase: thiL (ETAA8_14580).

Reaction sequence 55 (genes listed for only part of it):
1) D-Fructose 6-phosphate <=> D-Glucosamine 6-phosphate. L-Glutamine + D-Fructose 6-phosphate <=> L-Glutamate + D-Glucosamine 6-phosphate (R00768, EC 2.6.1.16). Catalysed by glutamine---fructose-6-phosphate transaminase (isomerizing): glmS (ETAA8_18830).
2) D-Glucosamine 6-phosphate <=> alpha-D-Glucosamine 1-phosphate. Reaction R02060. No gene is listed for this step.
3) alpha-D-Glucosamine 1-phosphate <=> N-Acetyl-alpha-D-glucosamine 1-phosphate. Acetyl-CoA + alpha-D-Glucosamine 1-phosphate <=> CoA + N-Acetyl-alpha-D-glucosamine 1-phosphate (R05332, EC 2.3.1.157). Catalysed by bifunctional UDP-N-acetylglucosamine pyrophosphorylase / glucosamine-1-phosphate N-acetyltransferase: glmU (ETAA8_14600).
4) N-Acetyl-alpha-D-glucosamine 1-phosphate <=> UDP-N-acetyl-alpha-D-glucosamine. UTP + N-Acetyl-alpha-D-glucosamine 1-phosphate <=> Diphosphate + UDP-N-acetyl-alpha-D-glucosamine (R00416, EC 2.7.7.23). Catalysed by UDP-N-acetylglucosamine/UDP-N-acetylgalactosamine diphosphorylase: ETAA8_69820; bifunctional UDP-N-acetylglucosamine pyrophosphorylase / glucosamine-1-phosphate N-acetyltransferase: glmU.
5) UDP-N-acetyl-alpha-D-glucosamine <=> UDP-N-acetyl-3-(1-carboxyvinyl)-D-glucosamine. Reaction R00660. No gene is listed for this step.
6) UDP-N-acetyl-3-(1-carboxyvinyl)-D-glucosamine <=> UDP-N-acetylmuramate. UDP-N-acetylmuramate + NAD+ <=> UDP-N-acetyl-3-(1-carboxyvinyl)-D-glucosamine + NADH + H+ (R03191, EC 1.3.1.98). Catalysed by UDP-N-acetylmuramate dehydrogenase: murB (ETAA8_62770). Alternatively: UDP-N-acetylmuramate + NADP+ <=> UDP-N-acetyl-3-(1-carboxyvinyl)-D-glucosamine + NADPH + H+ (R03192, EC 1.3.1.98). Catalysed by UDP-N-acetylmuramate dehydrogenase: murB.

Reaction sequence 56 (genes listed for only part of it):
1) D-Erythrose 4-phosphate <=> 4-Phospho-D-erythronate. Reaction R01825. No gene is listed for this step.
2) 4-Phospho-D-erythronate <=> 2-Oxo-3-hydroxy-4-phosphobutanoate. Reaction R04210. No gene is listed for this step.
3) 2-Oxo-3-hydroxy-4-phosphobutanoate <=> O-Phospho-4-hydroxy-L-threonine. O-Phospho-4-hydroxy-L-threonine + 2-Oxoglutarate <=> 2-Oxo-3-hydroxy-4-phosphobutanoate + L-Glutamate (R05085, EC 2.6.1.52). Catalysed by phosphoserine aminotransferase: serC (ETAA8_34920).
4) O-Phospho-4-hydroxy-L-threonine <=> 2-Amino-3-oxo-4-phosphonooxybutyrate. O-Phospho-4-hydroxy-L-threonine + NAD+ <=> 2-Amino-3-oxo-4-phosphonooxybutyrate + NADH + H+ (R05681, EC 1.1.1.262). Catalysed by 4-hydroxythreonine-4-phosphate dehydrogenase: pdxA (ETAA8_26410).
5) 2-Amino-3-oxo-4-phosphonooxybutyrate <=> 3-Amino-2-oxopropyl phosphate. 2-Amino-3-oxo-4-phosphonooxybutyrate <=> 3-Amino-2-oxopropyl phosphate + CO2 (R07406, EC 1.1.1.262). Catalysed by 4-hydroxythreonine-4-phosphate dehydrogenase: pdxA.
6) 3-Amino-2-oxopropyl phosphate <=> Pyridoxine phosphate. 3-Amino-2-oxopropyl phosphate + 1-Deoxy-D-xylulose 5-phosphate <=> Pyridoxine phosphate + Orthophosphate + 2 H2O (R05838, EC 2.6.99.2). Catalysed by pyridoxine 5-phosphate synthase: pdxJ (ETAA8_32760).
7) Pyridoxine phosphate <=> Pyridoxal phosphate. Reaction R00278. No gene is listed for this step.

Reaction sequence 57 (genes listed for only part of it):
1) Xanthine <=> Urate. Reaction R02103 (xdhA_2, hcrB, pucE, xdhA_1, ndhS), as in step 7 of reaction sequence 52.
2) Urate <=> 5-Hydroxyisourate. Urate + Oxygen + H2O <=> 5-Hydroxyisourate + Hydrogen peroxide (R02106, EC 1.7.3.3). Catalysed by urate oxidase: uox (ETAA8_33800).
3) 5-Hydroxyisourate <=> 5-Hydroxy-2-oxo-4-ureido-2,5-dihydro-1H-imidazole-5-carboxylate. 5-Hydroxyisourate + H2O <=> 5-Hydroxy-2-oxo-4-ureido-2,5-dihydro-1H-imidazole-5-carboxylate (R06601, EC 3.5.2.17). Catalysed by 5-hydroxyisourate hydrolase: hiuH (ETAA8_33820).
4) 5-Hydroxy-2-oxo-4-ureido-2,5-dihydro-1H-imidazole-5-carboxylate <=> (S)-Allantoin. Reaction R06604. No gene is listed for this step.
5) (S)-Allantoin <=> Allantoate. (S)-Allantoin + H2O <=> Allantoate (R02425, EC 3.5.2.5). Catalysed by allantoinase: allB (ETAA8_33810).
6) Allantoate <=> Urea. Reaction R02422. No gene is listed for this step.

Reaction sequence 58 (genes listed for only part of it):
1) D-Gluconic acid <=> 2-Dehydro-3-deoxy-D-gluconate. Reaction R01538. No gene is listed for this step.
2) 2-Dehydro-3-deoxy-D-gluconate <=> 2-Dehydro-3-deoxy-6-phospho-D-gluconate. ATP + 2-Dehydro-3-deoxy-D-gluconate <=> ADP + 2-Dehydro-3-deoxy-6-phospho-D-gluconate (R01541, EC 2.7.1.45). Catalysed by 2-dehydro-3-deoxygluconokinase: kdgK (ETAA8_25100).
3) 2-Dehydro-3-deoxy-6-phospho-D-gluconate <=> D-Glyceraldehyde 3-phosphate + Pyruvate (R05605, EC 4.1.2.14). Catalysed by 2-dehydro-3-deoxyphosphogluconate aldolase / (4S)-4-hydroxy-2-oxoglutarate aldolase: kdgA (ETAA8_66350).
4) D-Glyceraldehyde 3-phosphate <=> 3-Phospho-D-glyceroyl phosphate. Reaction R01061 (gapA), as in step 6 of reaction sequence 6.
5) 3-Phospho-D-glyceroyl phosphate <=> 3-Phospho-D-glycerate. Reaction R01512 (pgk_tpi), as in step 7 of reaction sequence 6.

Reaction sequence 59:
1) Hydroxyproline <=> cis-4-Hydroxy-D-proline (R03296, EC 5.1.1.8). Catalysed by 4-hydroxyproline epimerase: ETAA8_57540.
2) cis-4-Hydroxy-D-proline <=> 1-Pyrroline-4-hydroxy-2-carboxylate. cis-4-Hydroxy-D-proline + Acceptor <=> 1-Pyrroline-4-hydroxy-2-carboxylate + Reduced acceptor (R11428, EC 1.5.99.-). Catalysed by D-hydroxyproline dehydrogenase subunit beta: ETAA8_30040.
3) 1-Pyrroline-4-hydroxy-2-carboxylate <=> 2,5-Dioxopentanoate. 1-Pyrroline-4-hydroxy-2-carboxylate + H2O <=> 2,5-Dioxopentanoate + Ammonia (R02280, EC 3.5.4.22). Catalysed by 1-pyrroline-4-hydroxy-2-carboxylate deaminase: dapA_2 (ETAA8_57530).
4) 2,5-Dioxopentanoate <=> 2-Oxoglutarate. 2,5-Dioxopentanoate + NADP+ + H2O <=> 2-Oxoglutarate + NADPH + H+ (R00264, EC 1.2.1.26, 1.2.1.3). Catalysed by aldehyde dehydrogenase (NAD+): betB (ETAA8_30520); 2,5-dioxopentanoate dehydrogenase: aldH (ETAA8_05840).

Reaction sequence 60 (genes listed for only part of it):
1) D-Glyceraldehyde 3-phosphate <=> (5-Formylfuran-3-yl)methyl phosphate. (5-Formylfuran-3-yl)methyl phosphate + Orthophosphate + 2 H2O <=> 2 D-Glyceraldehyde 3-phosphate (R10935, EC 4.2.3.153). Catalysed by (5-formylfuran-3-yl)methyl phosphate synthase: ETAA8_51150.
2) (5-Formylfuran-3-yl)methyl phosphate <=> [5-(Aminomethyl)furan-3-yl]methyl phosphate. Reaction R11038. No gene is listed for this step.
3) [5-(Aminomethyl)furan-3-yl]methyl phosphate <=> [5-(Aminomethyl)furan-3-yl]methyl diphosphate. [5-(Aminomethyl)furan-3-yl]methyl phosphate + ATP <=> [5-(Aminomethyl)furan-3-yl]methyl diphosphate + ADP (R11039, EC 2.7.4.31). Catalysed by 5-(aminomethyl)-3-furanmethanol phosphate kinase: ETAA8_35430.
4) New starting compound: L-Tyrosine <=> Tyramine. Reaction R00736. No gene is listed for this step.
5) Tyramine <=> gamma-Glutamyltyramine. ATP + Tyramine + L-Glutamate <=> ADP + Orthophosphate + gamma-Glutamyltyramine (R10902, EC 6.3.4.24). Catalysed by tyramine---L-glutamate ligase: ETAA8_35450.
6) [5-(Aminomethyl)furan-3-yl]methyl diphosphate + gamma-Glutamyltyramine <=> (4-{4-[2-(gamma-L-Glutamylamino)ethyl]phenoxymethyl}furan-2-yl)methanamine. [5-(Aminomethyl)furan-3-yl]methyl diphosphate + gamma-Glutamyltyramine <=> (4-{4-[2-(gamma-L-Glutamylamino)ethyl]phenoxymethyl}furan-2-yl)methanamine + Diphosphate (R11040, EC 2.5.1.131). Catalysed by (4-(4-[2-(gamma-L-glutamylamino)ethyl]phenoxymethyl)furan-2-yl)methanamine synthase: ETAA8_35440.

Reaction sequence 61:
1) Chorismate <=> Prephenate (R01715, EC 5.4.99.5). Catalysed by chorismate mutase: ETAA8_08960; chorismate mutase: aroH (ETAA8_47510); chorismate mutase / prephenate dehydratase: pheA (ETAA8_47000).
2) Prephenate <=> Phenylpyruvate. Prephenate <=> Phenylpyruvate + H2O + CO2 (R01373, EC 4.2.1.51). Catalysed by chorismate mutase / prephenate dehydratase: pheA.
3) Phenylpyruvate <=> L-Phenylalanine. L-Phenylalanine + 2-Oxoglutarate <=> Phenylpyruvate + L-Glutamate (R00694, EC 2.6.1.1, 2.6.1.9). Catalysed by aspartate aminotransferase: ETAA8_25380; aspartate aminotransferase: aspC (ETAA8_10440); histidinol-phosphate aminotransferase: hisC.

Reaction sequence 62:
1) Dimethylallyl diphosphate + Isopentenyl diphosphate <=> Geranyl diphosphate. Dimethylallyl diphosphate + Isopentenyl diphosphate <=> Diphosphate + Geranyl diphosphate (R01658, EC 2.5.1.1). Catalysed by geranylgeranyl diphosphate synthase, type II: ETAA8_43120.
2) Geranyl diphosphate + Isopentenyl diphosphate <=> trans,trans-Farnesyl diphosphate. Geranyl diphosphate + Isopentenyl diphosphate <=> Diphosphate + trans,trans-Farnesyl diphosphate (R02003, EC 2.5.1.10). Catalysed by geranylgeranyl diphosphate synthase, type II: ETAA8_43120.
3) trans,trans-Farnesyl diphosphate + Isopentenyl diphosphate <=> Geranylgeranyl diphosphate. trans,trans-Farnesyl diphosphate + Isopentenyl diphosphate <=> Diphosphate + Geranylgeranyl diphosphate (R02061, EC 2.5.1.29). Catalysed by geranylgeranyl diphosphate synthase, type II: ETAA8_43120.

Reaction sequence 63 (genes listed for only part of it):
1) Tetrahydrofolate <=> 5,10-Methylenetetrahydrofolate. Reaction R00945 (glyA), as in step 1 of reaction sequence 47.
2) 5,10-Methylenetetrahydrofolate <=> 5,10-Methenyltetrahydrofolate. 5,10-Methylenetetrahydrofolate + NADP+ <=> 5,10-Methenyltetrahydrofolate + NADPH (R01220, EC 1.5.1.5). Catalysed by methylenetetrahydrofolate/methylenetetrahydromethanopterin dehydrogenase (NADP+): mtdA (ETAA8_15630); methylenetetrahydrofolate dehydrogenase (NADP+) / methenyltetrahydrofolate cyclohydrolase: folD (ETAA8_29940).
3) 5,10-Methenyltetrahydrofolate <=> 10-Formyltetrahydrofolate. 5,10-Methenyltetrahydrofolate + H2O <=> 10-Formyltetrahydrofolate + H+ (R01655, EC 3.5.4.9). Catalysed by methylenetetrahydrofolate dehydrogenase (NADP+) / methenyltetrahydrofolate cyclohydrolase: folD.
4) 10-Formyltetrahydrofolate <=> Tetrahydrofolate. Reaction R00943. No gene is listed for this step.

Reaction sequence 64 (genes listed for only part of it):
1) L-Valine <=> 3-Methyl-2-oxobutanoic acid. Reaction R01214 (ilvE), as in step 5 of reaction sequence 4.
2) 3-Methyl-2-oxobutanoic acid <=> 2-Dehydropantoate. 5,10-Methylenetetrahydrofolate + 3-Methyl-2-oxobutanoic acid + H2O <=> Tetrahydrofolate + 2-Dehydropantoate (R01226, EC 2.1.2.11). Catalysed by 3-methyl-2-oxobutanoate hydroxymethyltransferase: panB (ETAA8_15280).
3) 2-Dehydropantoate <=> (R)-Pantoate. Reaction R02472. No gene is listed for this step.
4) New starting compound: L-Aspartate <=> beta-Alanine. Reaction R00489. No gene is listed for this step.
5) (R)-Pantoate + beta-Alanine <=> Pantothenate. ATP + (R)-Pantoate + beta-Alanine <=> AMP + Diphosphate + Pantothenate (R02473, EC 6.3.2.1). Catalysed by pantoate--beta-alanine ligase: panC (ETAA8_49320).

Reaction sequence 65 (genes listed for only part of it):
1) Pyruvate <=> (R)-2-Methylmalate. Reaction R07399. No gene is listed for this step.
2) (R)-2-Methylmalate <=> 2-Methylmaleate. (R)-2-Methylmalate <=> 2-Methylmaleate + H2O (R03896, EC 4.2.1.35). Catalysed by 3-isopropylmalate/(R)-2-methylmalate dehydratase large subunit: leuC; 3-isopropylmalate/(R)-2-methylmalate dehydratase small subunit: leuD1.
3) 2-Methylmaleate <=> D-erythro-3-Methylmalate. 2-Methylmaleate + H2O <=> D-erythro-3-Methylmalate (R03898, EC 4.2.1.35). Catalysed by 3-isopropylmalate/(R)-2-methylmalate dehydratase large subunit: leuC; 3-isopropylmalate/(R)-2-methylmalate dehydratase small subunit: leuD1.
4) D-erythro-3-Methylmalate <=> 2-Oxobutanoate. 2-Oxobutanoate + CO2 + NADH + H+ <=> D-erythro-3-Methylmalate + NAD+ (R00994, EC 1.1.1.85). Catalysed by 3-isopropylmalate dehydrogenase: leuB.

Reaction sequence 66 (genes listed for only part of it):
1) D-Galactose <=> alpha-D-Galactose (R10619, EC 5.1.3.3). Catalysed by aldose 1-epimerase: mro (ETAA8_59600), galM (ETAA8_70130).
2) alpha-D-Galactose <=> alpha-D-Galactose 1-phosphate. Reaction R01092. No gene is listed for this step.
3) alpha-D-Galactose 1-phosphate + UDP-glucose <=> UDP-alpha-D-galactose + D-Glucose 1-phosphate. UDP-glucose + alpha-D-Galactose 1-phosphate <=> D-Glucose 1-phosphate + UDP-alpha-D-galactose (R00955, EC 2.7.7.12). Catalysed by UDPglucose--hexose-1-phosphate uridylyltransferase: galT (ETAA8_20220).
4) UDP-alpha-D-galactose <=> UDP-glucose. UDP-glucose <=> UDP-alpha-D-galactose (R00291, EC 5.1.3.2). Catalysed by UDP-glucose 4-epimerase: strE_2 (ETAA8_42350), ETAA8_58570, galE (ETAA8_70940).

Reaction sequence 67 (genes listed for only part of it):
1) Betaine <=> N,N-Dimethylglycine. Reaction R13016. No gene is listed for this step.
2) N,N-Dimethylglycine <=> Sarcosine. Reaction R01564 or R01565 or R13028. No gene is listed for this step.
3) Sarcosine <=> Glycine. Sarcosine + H2O + Oxygen <=> Glycine + Formaldehyde + Hydrogen peroxide (R00610, EC 1.5.3.1). Catalysed by sarcosine oxidase: soxA (ETAA8_67720).
4) Glycine <=> L-Serine. Reaction R00945 (glyA), as in step 1 of reaction sequence 47.
5) L-Serine <=> Pyruvate. L-Serine <=> Pyruvate + Ammonia (R00220, EC 4.3.1.17, 4.3.1.19). Catalysed by L-serine dehydratase: sdhA (ETAA8_61380); threonine dehydratase: tdcB_1 (ETAA8_13710).

Reaction sequence 68 (genes listed for only part of it):
1) GMP <=> Guanosine. GMP + H2O <=> Guanosine + Orthophosphate (R01227, EC 3.1.3.5). Catalysed by 5'-nucleotidase: yutF; 5'/3'-nucleotidase: surE.
2) Guanosine <=> Guanine. Guanosine + Orthophosphate <=> Guanine + alpha-D-Ribose 1-phosphate (R02147, EC 2.4.2.1). Catalysed by purine-nucleoside phosphorylase: punA_1, punA_2.
3) Guanine <=> Xanthine. Reaction R01676. No gene is listed for this step.
4) Xanthine <=> Urate. Reaction R02103 (xdhA_2, hcrB, pucE, xdhA_1, ndhS), as in step 7 of reaction sequence 52.

Reaction sequence 69 (genes listed for only part of it):
1) UDP-N-acetyl-alpha-D-glucosamine <=> UDP-N-acetyl-2-amino-2-deoxy-D-glucuronate. UDP-N-acetyl-alpha-D-glucosamine + 2 NAD+ + H2O <=> UDP-N-acetyl-2-amino-2-deoxy-D-glucuronate + 2 NADH + 2 H+ (R00421, EC 1.1.1.136). Catalysed by UDP-N-acetyl-D-glucosamine dehydrogenase: wbpA (ETAA8_19870).
2) UDP-N-acetyl-2-amino-2-deoxy-D-glucuronate <=> UDP-N-acetyl-D-galactosaminuronic acid (R08706, EC 5.1.3.45). Catalysed by UDP-N-acetylglucosamine/UDP-N-acetyl-alpha-D-glucosaminouronate 4-epimerase: ETAA8_58570.
3) From the substrate of step 1: UDP-N-acetyl-alpha-D-glucosamine <=> UDP-N-acetyl-D-galactosamine (R00418, EC 5.1.3.7). Catalysed by UDP-N-acetylglucosamine/UDP-N-acetyl-alpha-D-glucosaminouronate 4-epimerase: ETAA8_58570.
4) UDP-N-acetyl-D-galactosamine <=> UDP-N-acetyl-D-galactosaminuronic acid. Reaction R06894. No gene is listed for this step.

Reaction sequence 70 (genes listed for only part of it):
1) 3-Phospho-D-glycerate <=> 3-Phosphonooxypyruvate. 3-Phospho-D-glycerate + NAD+ <=> 3-Phosphonooxypyruvate + NADH + H+ (R01513, EC 1.1.1.95). Catalysed by D-3-phosphoglycerate dehydrogenase / 2-oxoglutarate reductase: serA_1 (ETAA8_00530), serA_2 (ETAA8_34910), hprA_2 (ETAA8_61630).
2) 3-Phosphonooxypyruvate <=> O-Phospho-L-serine. O-Phospho-L-serine + 2-Oxoglutarate <=> 3-Phosphonooxypyruvate + L-Glutamate (R04173, EC 2.6.1.52). Catalysed by phosphoserine aminotransferase: serC.
3) O-Phospho-L-serine <=> L-Serine. Reaction R00582. No gene is listed for this step.

Reaction sequence 71 (genes listed for only part of it):
1) L-Methionine <=> S-Adenosyl-L-methionine. Orthophosphate + Diphosphate + S-Adenosyl-L-methionine <=> ATP + L-Methionine + H2O (R00177, EC 2.5.1.6). Catalysed by S-adenosylmethionine synthetase: metK (ETAA8_32010).
2) S-Adenosyl-L-methionine <=> S-Adenosyl-L-homocysteine. Reaction R04858. No gene is listed for this step.
3) S-Adenosyl-L-homocysteine <=> L-Homocysteine. S-Adenosyl-L-homocysteine + H2O <=> Adenosine + L-Homocysteine (R00192, EC 3.13.2.1). Catalysed by adenosylhomocysteinase: ETAA8_58480.
4) L-Serine + L-Homocysteine <=> L-Cystathionine. Reaction R01290. No gene is listed for this step.

Reaction sequence 72 (genes listed for only part of it):
1) Putrescine <=> N-Acetylputrescine. Reaction R01156. No gene is listed for this step.
2) N-Acetylputrescine <=> N4-Acetylaminobutanal. N-Acetylputrescine + H2O + Oxygen <=> N4-Acetylaminobutanal + Ammonia + Hydrogen peroxide (R04025, EC 1.4.3.4). Catalysed by monoamine oxidase: puo (ETAA8_67500).
3) N4-Acetylaminobutanal <=> 4-Acetamidobutanoate. N4-Acetylaminobutanal + NAD+ + H2O <=> 4-Acetamidobutanoate + NADH + H+ (R05050, EC 1.2.1.3). Catalysed by aldehyde dehydrogenase (NAD+): betB.
4) 4-Acetamidobutanoate <=> 4-Aminobutanoate. Reaction R01987. No gene is listed for this step.

Reaction sequence 73:
1) Starch <=> D-Glucose 1-phosphate. Starch + Orthophosphate <=> Amylose + D-Glucose 1-phosphate (R02111, EC 2.4.1.1). Catalysed by glycogen phosphorylase: ETAA8_20910; 4-alpha-glucanotransferase: malQ (ETAA8_52440); 4-alpha-glucanotransferase: amyA (ETAA8_20210).
2) D-Glucose 1-phosphate <=> D-Glucose 6-phosphate (R08639, EC 5.4.2.2). Catalysed by phosphoglucomutase: pgcA (ETAA8_43180).

Reaction sequence 74 (genes listed for only part of it):
1) Sedoheptulose 7-phosphate <=> D-glycero-alpha-D-manno-Heptose 7-phosphate (R09769, EC 5.3.1.28). Catalysed by D-sedoheptulose 7-phosphate isomerase: gmhA1 (ETAA8_09780).
2) D-glycero-alpha-D-manno-Heptose 7-phosphate <=> D-glycero-alpha-D-manno-Heptose 1,7-bisphosphate. D-glycero-alpha-D-manno-Heptose 7-phosphate + ATP <=> D-glycero-alpha-D-manno-Heptose 1,7-bisphosphate + ADP (R09770, EC 2.7.1.168). Catalysed by D-glycero-alpha-D-manno-heptose-7-phosphate kinase: hddA (ETAA8_22160).
3) D-glycero-alpha-D-manno-Heptose 1,7-bisphosphate <=> D-glycero-alpha-D-manno-Heptose 1-phosphate. Reaction R09771. No gene is listed for this step.
4) D-glycero-alpha-D-manno-Heptose 1-phosphate <=> GDP-D-glycero-alpha-D-manno-heptose. Reaction R09772. No gene is listed for this step.

Further reactions:
* Delta7-Avenasterol <=> 5-Dehydroavenasterol. Delta7-Avenasterol + 2 Ferrocytochrome b5 + Oxygen + 2 H+ <=> 5-Dehydroavenasterol + 2 Ferricytochrome b5 + 2 H2O (R07486, EC 1.14.19.20). Catalysed by Delta7-sterol 5-desaturase: ETAA8_15100, ETAA8_64410.
* Episterol <=> 5-Dehydroepisterol. Episterol + 2 Ferrocytochrome b5 + Oxygen + 2 H+ <=> 5-Dehydroepisterol + 2 Ferricytochrome b5 + 2 H2O (R07491, EC 1.14.19.20). Catalysed by Delta7-sterol 5-desaturase: ETAA8_15100, ETAA8_64410.
* 3-Hydroxypropionyl-CoA <=> Propenoyl-CoA. 3-Hydroxypropionyl-CoA <=> Propenoyl-CoA + H2O (R03045, EC 4.2.1.17). Catalysed by 3-hydroxyacyl-CoA dehydrogenase / enoyl-CoA hydratase / 3-hydroxybutyryl-CoA epimerase / enoyl-CoA isomerase: fadB.
* Propenoyl-CoA <=> Propanoyl-CoA. Propanoyl-CoA + NADP+ <=> Propenoyl-CoA + NADPH + H+ (R00919, EC 1.3.1.-). Catalysed by acrylyl-CoA reductase (NADPH): acuI (ETAA8_34970).
* Lathosterol <=> 7-Dehydrocholesterol. Lathosterol + 2 Ferrocytochrome b5 + Oxygen + 2 H+ <=> 7-Dehydrocholesterol + 2 Ferricytochrome b5 + 2 H2O (R07215, EC 1.14.19.20). Catalysed by Delta7-sterol 5-desaturase: ETAA8_15100, ETAA8_64410.
* 2-Hydroxymuconate <=> gamma-Oxalocrotonate (R03966, EC 5.3.2.6). Catalysed by 4-oxalocrotonate tautomerase: ETAA8_36420.
* 2-Hydroxy-5-methyl-cis,cis-muconate <=> 2-Oxo-5-methyl-cis-muconate (R05389, EC 5.3.2.6). Catalysed by 4-oxalocrotonate tautomerase: ETAA8_36420.
* 3-Oxo-OPC8-CoA <=> OPC6-CoA. OPC6-CoA + Acetyl-CoA <=> CoA + 3-Oxo-OPC8-CoA (R07891, EC 2.3.1.16). Catalysed by acetyl-CoA acyltransferase: fadA.
* 3-Oxo-OPC6-CoA <=> OPC4-CoA. OPC4-CoA + Acetyl-CoA <=> CoA + 3-Oxo-OPC6-CoA (R07895, EC 2.3.1.16). Catalysed by acetyl-CoA acyltransferase: fadA.
* 3-Oxo-OPC4-CoA <=> (+)-7-Isojasmonic acid CoA. (+)-7-Isojasmonic acid CoA + Acetyl-CoA <=> CoA + 3-Oxo-OPC4-CoA (R07899, EC 2.3.1.16). Catalysed by acetyl-CoA acyltransferase: fadA.
* 2-Oxoglutarate <=> L-Glutamate. L-Glutamate + NADP+ + H2O <=> 2-Oxoglutarate + Ammonia + NADPH + H+ (R00248, EC 1.4.1.13, 1.4.1.3). Catalysed by glutamate dehydrogenase (NAD(P)+): gdhA (ETAA8_26510); glutamate synthase (NADPH) large chain: gltB_1 (ETAA8_68940); glutamate synthase (NADPH) small chain: gltB_2 (ETAA8_68950).
* D-Erythrose 4-phosphate + Glycerone phosphate <=> Sedoheptulose 1,7-bisphosphate. Sedoheptulose 1,7-bisphosphate <=> Glycerone phosphate + D-Erythrose 4-phosphate (R01829, EC 4.1.2.13). Catalysed by fructose-bisphosphate aldolase, class II: fda.
* 5'-Methylthioadenosine <=> 5-Methylthio-D-ribose. 5'-Methylthioadenosine + H2O <=> Adenine + 5-Methylthio-D-ribose (R01401, EC 3.2.2.9). Catalysed by adenosylhomocysteine nucleosidase: mtnN (ETAA8_60560).
* S-Methyl-5-thio-D-ribose 1-phosphate <=> S-Methyl-5-thio-D-ribulose 1-phosphate (R04420, EC 5.3.1.23). Catalysed by methylthioribose-1-phosphate isomerase: mtnA (ETAA8_55580).
* S-Methyl-5-thio-D-ribulose 1-phosphate <=> 2,3-Diketo-5-methylthiopentyl-1-phosphate. S-Methyl-5-thio-D-ribulose 1-phosphate <=> 2,3-Diketo-5-methylthiopentyl-1-phosphate + H2O (R07392, EC 4.2.1.109). Catalysed by methylthioribulose-1-phosphate dehydratase: mtnB_1 (ETAA8_37550).
* 2,3-Diketo-5-methylthiopentyl-1-phosphate <=> 1,2-Dihydroxy-5-(methylthio)pent-1-en-3-one. 2,3-Diketo-5-methylthiopentyl-1-phosphate + H2O <=> 1,2-Dihydroxy-5-(methylthio)pent-1-en-3-one + Orthophosphate (R07395, EC 3.1.3.77). Catalysed by enolase-phosphatase E1: mtnC (ETAA8_37530).
* 1,2-Dihydroxy-5-(methylthio)pent-1-en-3-one <=> 4-Methylthio-2-oxobutanoic acid. 1,2-Dihydroxy-5-(methylthio)pent-1-en-3-one + Oxygen <=> 4-Methylthio-2-oxobutanoic acid + Formate (R07364, EC 1.13.11.54). Catalysed by 1,2-dihydroxy-3-keto-5-methylthiopentene dioxygenase: mtnD (ETAA8_37540).
* Uroporphyrinogen III <=> Precorrin 2. 2 S-Adenosyl-L-methionine + Uroporphyrinogen III <=> 2 S-Adenosyl-L-homocysteine + Precorrin 2 (R03194, EC 2.1.1.107). Catalysed by uroporphyrinogen III methyltransferase / synthase: nasF.
* Sirohydrochlorin <=> Cobalt-sirohydrochlorin. Sirohydrochlorin + Cobalt ion <=> Cobalt-sirohydrochlorin + 2 H+ (R05807, EC 4.99.1.3). Catalysed by sirohydrochlorin cobaltochelatase: cbiX (ETAA8_27140).
* Cobalt-dihydro-precorrin 6 <=> Cobalt-precorrin 7. Cobalt-dihydro-precorrin 6 + S-Adenosyl-L-methionine <=> Cobalt-precorrin 7 + S-Adenosyl-L-homocysteine + CO2 (R07774, EC 2.1.1.196). Catalysed by precorrin-6B C5,15-methyltransferase / cobalt-precorrin-6B C5,C15-methyltransferase: cobL (ETAA8_02780).
* Cobalt-precorrin 7 <=> Cobalt-precorrin 8. Cobalt-precorrin 7 + S-Adenosyl-L-methionine <=> Cobalt-precorrin 8 + S-Adenosyl-L-homocysteine (R07775, EC 2.1.1.289). Catalysed by precorrin-6B C5,15-methyltransferase / cobalt-precorrin-6B C5,C15-methyltransferase: cobL.
* Cobyrinate <=> Cob(II)yrinate a,c diamide. Cobyrinate + 2 L-Glutamine + 2 ATP + 2 H2O <=> Cob(II)yrinate a,c diamide + 2 L-Glutamate + 2 ADP + 2 Orthophosphate (R05815, EC 6.3.5.11). Catalysed by cobyrinic acid a,c-diamide synthase: cobB_1 (ETAA8_14830).
* Geranylgeranyl diphosphate <=> Prephytoene diphosphate. 2 Geranylgeranyl diphosphate <=> Diphosphate + Prephytoene diphosphate (R02065, EC 2.5.1.32). Catalysed by 15-cis-phytoene synthase: crtB_2 (ETAA8_47010).
* Prephytoene diphosphate <=> 15-cis-Phytoene. Prephytoene diphosphate <=> Diphosphate + 15-cis-Phytoene (R04218, EC 2.5.1.32). Catalysed by 15-cis-phytoene synthase: crtB_2.
* trans-Anhydromevalonate 5-phosphate <=> Isopentenyl phosphate. trans-Anhydromevalonate 5-phosphate <=> Isopentenyl phosphate + CO2 (R12895, EC 4.1.1.126). Catalysed by flavin prenyltransferase: ETAA8_10700.
* (S)-2-Hydroxyglutarate <=> 2-Oxoglutarate. (S)-2-Hydroxyglutarate + Quinone <=> 2-Oxoglutarate + Hydroquinone (R12217, EC 1.1.5.13). Catalysed by (S)-2-hydroxyglutarate dehydrogenase: lhgO (ETAA8_55570).
* (1R,6R)-6-Hydroxy-2-succinylcyclohexa-2,4-diene-1-carboxylate <=> 2-Succinylbenzoate. 2-Succinylbenzoate + H2O <=> (1R,6R)-6-Hydroxy-2-succinylcyclohexa-2,4-diene-1-carboxylate (R04031, EC 4.2.1.113). Catalysed by o-succinylbenzoate synthase: menC (ETAA8_07810).
* L-2-Aminoadipate 6-semialdehyde <=> L-2-Aminoadipate (R13037). Catalysed by L-aminoadipate-semialdehyde dehydrogenase: gabD_1 (ETAA8_58900).
* Precorrin 6Y <=> Precorrin 8X. 2 S-Adenosyl-L-methionine + Precorrin 6Y <=> 2 S-Adenosyl-L-homocysteine + Precorrin 8X + CO2 (R05149, EC 2.1.1.132). Catalysed by precorrin-6B C5,15-methyltransferase / cobalt-precorrin-6B C5,C15-methyltransferase: cobL.
* Hydrogenobyrinate <=> Hydrogenobyrinate a,c diamide. Hydrogenobyrinate + 2 L-Glutamine + 2 ATP + 2 H2O <=> Hydrogenobyrinate a,c diamide + 2 Orthophosphate + 2 L-Glutamate + 2 ADP (R05224, EC 6.3.5.9). Catalysed by cobyrinic acid a,c-diamide synthase: cobB_1.
* 2-Phosphoglycolate <=> Glycolate. 2-Phosphoglycolate + H2O <=> Glycolate + Orthophosphate (R01334, EC 3.1.3.18). Catalysed by phosphoglycolate phosphatase: cbbZC (ETAA8_09980).
* Glycolate + Oxygen <=> Glyoxylate + Hydrogen peroxide (R00475, EC 1.1.3.15). Catalysed by glycolate dehydrogenase FAD-linked subunit: ETAA8_46950; glycolate dehydrogenase FAD-binding subunit: ETAA8_46960; glycolate dehydrogenase iron-sulfur subunit: lutA_3 (ETAA8_46970).
* Glyoxylate + L-Glutamate <=> 2-Oxoglutarate + Glycine. Glycine + 2-Oxoglutarate <=> Glyoxylate + L-Glutamate (R00372, EC 2.6.1.44). Catalysed by alanine-glyoxylate transaminase / (R)-3-amino-2-methylpropionate-pyruvate transaminase: tpa (ETAA8_48580); alanine-glyoxylate transaminase / serine-glyoxylate transaminase / serine-pyruvate transaminase: pucG.

The pathway described above: Metabolic pathways - Anatilimnocola aggregata
KEGG pathway aagg01100
